One subsystem of Lactobacillus plantarum strain DF (Tjmoutinho/Lactobacillus), a genome-scale metabolic model of Lactiplantibacillus plantarum: 3 reactions and 3 genes.
The model file names no subsystems; reactions are grouped by the subsystem or pathway that their identifiers have in BiGG, VMH, KEGG or MetaCyc, so a group may be only a fragment of its pathway.

reaction | equation | compartment | EC | gene rule | PMID
CTP:ethanolamine-phosphate cytidylyltransferase | CTP + Ciliatine <-> PPi + H+ + CMPciliatine | cytosol | 2.7.7.14 | 1590_._288_._peg_._2767 | -
(2-Aminoethyl)phosphonate:pyruvate aminotransferase | Pyruvate + Ciliatine <-> L-Alanine + Phosphonoacetaldehyde | cytosol | 2.6.1.37 | 1590_._288_._peg_._450 | -
2-Phosphonoacetaldehyde phosphonohydrolase | H2O + Phosphonoacetaldehyde -> Phosphate + H+ + Acetaldehyde | cytosol | 3.11.1.1 | 1590_._288_._peg_._449 | -

Subsystem: Phosphonate and phosphinate metabolism